Published model iYL1228: Tryptophan metabolism
Organism: Klebsiella pneumoniae subsp. pneumoniae MGH 78578
1 reaction and 2 genes.
The model file names no subsystems; reactions are grouped by the subsystem or pathway that their identifiers have in BiGG, VMH, KEGG or MetaCyc, so a group may be only a fragment of its pathway.

- 2-Oxoglutarate + L-Tryptophan <=> L-Glutamate + Indolepyruvate in the cytoplasm. tryptophan transaminase (EC 2.6.1.27), encoded by KPN_01365 or KPN_04441.

Genes: KPN_01365, KPN_04441